One subsystem of iECW_1372 (pascalaldo/bigg_models_data), a genome-scale metabolic model of an organism or community that the file does not name: 4 reactions and 6 genes.

reaction | equation | compartment | EC | gene rule | PMID
raffinose hydrolase | Raffinose + H2O => D-Fructose + Melibiose | periplasm | 3.2.1.26 | ECW_m2165 | -
D Galactosamine transport via PEPPyr periplasm | Phosphoenolpyruvate [cytosol] + D Galactosamine [periplasm] => D Galactosamine 6 phosphate [cytosol] + Pyruvate [cytosol] | several | - | ECW_m3404 and ECW_m3408 and ECW_m3409 and ECW_m3410 | -
N Acetyl D Galactosamine 6 phosphate isomerase | H2O + D Galactosamine 6 phosphate => Ammonium + D Tagatose 6 phosphate | cytosol | 3.5.99, 5.3.1.- | ECW_m3411 | -
D Galactosamine 6 phosphate isomerase | N Acetyl D galactosamine 6 phosphate + H2O => Ammonium + D Galactosamine 6 phosphate | cytosol | - | ECW_m3411 | -

Genes: ECW_m3411, ECW_m2165, ECW_m3404, ECW_m3408, ECW_m3409, ECW_m3410

Subsystem: Alternate Carbon source